Metabolic pathways - Polaribacter sp. BM10 (part 2 of 6)
KEGG pathway pola01100
Organism: Polaribacter sp. BM10 (Prokaryotes > Bacteria > Bacteroidota > Polaribacter)
Derived from the reference map by orthology, which does not show that the pathway is active here.

NAD biosynthesis, tryptophan => quinolinate => NAD (module M00912, complete in this genome):
Step 7: Quinolinate <=> Nicotinate D-ribonucleotide. Nicotinate D-ribonucleotide + Diphosphate + CO2 <=> Quinolinate + 5-Phospho-alpha-D-ribose 1-diphosphate (R03348, EC 2.4.2.19). Catalysed by nicotinate-nucleotide pyrophosphorylase (carboxylating): BXQ17_04920.
Step 8: Nicotinate D-ribonucleotide <=> Deamino-NAD+. ATP + Nicotinate D-ribonucleotide <=> Diphosphate + Deamino-NAD+ (R03005, EC 2.7.7.18). Catalysed by nicotinate-nucleotide adenylyltransferase: BXQ17_09620.
Step 9: Deamino-NAD+ <=> NAD+. ATP + Deamino-NAD+ + Ammonia <=> AMP + Diphosphate + NAD+ (R00189, EC 6.3.1.5). Catalysed by NAD+ synthase: BXQ17_12595.

Tryptophan metabolism, tryptophan => kynurenine => 2-aminomuconate (module M00038, complete in this genome):
Step 1: L-Tryptophan <=> L-Formylkynurenine. Reaction R00678 (BXQ17_09520), as in step 1 of module M00912.
Step 2: L-Formylkynurenine <=> L-Kynurenine. Reaction R01959 (BXQ17_07495), as in step 2 of module M00912.
Step 3: L-Kynurenine <=> 3-Hydroxy-L-kynurenine. Reaction R01960 (BXQ17_06220), as in step 3 of module M00912.
Step 4: 3-Hydroxy-L-kynurenine <=> 3-Hydroxyanthranilate. Reaction R02668 (BXQ17_06230), as in step 4 of module M00912.
Step 5: 3-Hydroxyanthranilate <=> 2-Amino-3-carboxymuconate semialdehyde. Reaction R02665 (BXQ17_06185), as in step 5 of module M00912.
Step 6: 2-Amino-3-carboxymuconate semialdehyde <=> 2-Aminomuconate semialdehyde. 2-Amino-3-carboxymuconate semialdehyde <=> 2-Aminomuconate semialdehyde + CO2 (R04323, EC 4.1.1.45). Catalysed by aminocarboxymuconate-semialdehyde decarboxylase: BXQ17_06180.
Step 7: 2-Aminomuconate semialdehyde <=> 2-Aminomuconate. 2-Aminomuconate semialdehyde + NAD+ + H2O <=> 2-Aminomuconate + H+ + NADH (R03889, EC 1.2.1.32). Catalysed by aminomuconate-semialdehyde/2-hydroxymuconate-6-semialdehyde dehydrogenase: BXQ17_06205.

Tryptophan biosynthesis, chorismate => tryptophan (module M00023, complete in this genome):
Step 1: Chorismate <=> Anthranilate. Chorismate + Ammonia <=> Anthranilate + Pyruvate + H2O (R00985, EC 4.1.3.27). Catalysed by anthranilate synthase component I: BXQ17_06780; anthranilate synthase component II: BXQ17_06775. Alternatively: Chorismate + L-Glutamine <=> Anthranilate + Pyruvate + L-Glutamate (R00986, EC 4.1.3.27). Catalysed by anthranilate synthase component I: BXQ17_06780; anthranilate synthase component II: BXQ17_06775.
Step 2: Anthranilate <=> N-(5-Phospho-D-ribosyl)anthranilate. N-(5-Phospho-D-ribosyl)anthranilate + Diphosphate <=> Anthranilate + 5-Phospho-alpha-D-ribose 1-diphosphate (R01073, EC 2.4.2.18). Catalysed by anthranilate phosphoribosyltransferase: BXQ17_06770.
Step 3: N-(5-Phospho-D-ribosyl)anthranilate <=> 1-(2-Carboxyphenylamino)-1-deoxy-D-ribulose 5-phosphate (R03509, EC 5.3.1.24). Catalysed by phosphoribosylanthranilate isomerase: BXQ17_06760.
Step 4: 1-(2-Carboxyphenylamino)-1-deoxy-D-ribulose 5-phosphate <=> Indoleglycerol phosphate. 1-(2-Carboxyphenylamino)-1-deoxy-D-ribulose 5-phosphate <=> Indoleglycerol phosphate + CO2 + H2O (R03508, EC 4.1.1.48). Catalysed by indole-3-glycerol phosphate synthase: BXQ17_06765.
Step 5: Indoleglycerol phosphate <=> L-Tryptophan. L-Serine + Indoleglycerol phosphate <=> L-Tryptophan + D-Glyceraldehyde 3-phosphate + H2O (R02722, EC 4.2.1.20). Catalysed by tryptophan synthase alpha chain: BXQ17_06745; tryptophan synthase beta chain: BXQ17_06755.

Threonine biosynthesis, aspartate => homoserine => threonine (module M00018, complete in this genome):
Step 1: L-Aspartate <=> 4-Phospho-L-aspartate. Reaction R00480 (BXQ17_12560, BXQ17_08710, BXQ17_13030), as in step 1 of module M00527.
Step 2: 4-Phospho-L-aspartate <=> L-Aspartate 4-semialdehyde. Reaction R02291 (BXQ17_09370), as in step 2 of module M00527.
Step 3: L-Aspartate 4-semialdehyde <=> L-Homoserine. L-Homoserine + NAD+ <=> L-Aspartate 4-semialdehyde + NADH + H+ (R01773, EC 1.1.1.3). Catalysed by bifunctional aspartokinase / homoserine dehydrogenase 1: BXQ17_08710, BXQ17_13030. Alternatively: L-Homoserine + NADP+ <=> L-Aspartate 4-semialdehyde + NADPH + H+ (R01775, EC 1.1.1.3). Catalysed by bifunctional aspartokinase / homoserine dehydrogenase 1: BXQ17_08710, BXQ17_13030.
Step 4: L-Homoserine <=> O-Phospho-L-homoserine. ATP + L-Homoserine <=> ADP + O-Phospho-L-homoserine (R01771, EC 2.7.1.39). Catalysed by homoserine kinase: BXQ17_08715.
Step 5: O-Phospho-L-homoserine <=> L-Threonine. O-Phospho-L-homoserine + H2O <=> L-Threonine + Orthophosphate (R01466, EC 4.2.3.1). Catalysed by threonine synthase: BXQ17_08720.

Lycopene biosynthesis, geranylgeranyl-PP => lycopene (module M00097, complete in this genome):
Step 1: Geranylgeranyl diphosphate <=> Prephytoene diphosphate. 2 Geranylgeranyl diphosphate <=> Diphosphate + Prephytoene diphosphate (R02065, EC 2.5.1.32). Catalysed by 15-cis-phytoene synthase: BXQ17_04800.
Step 2: Prephytoene diphosphate <=> 15-cis-Phytoene. Prephytoene diphosphate <=> Diphosphate + 15-cis-Phytoene (R04218, EC 2.5.1.32). Catalysed by 15-cis-phytoene synthase: BXQ17_04800.
Step 3: 15-cis-Phytoene <=> 15,9'-dicis-Phytofluene. Reaction R09653. No gene is listed for this step.
Step 4: 15,9'-dicis-Phytofluene <=> 9,15,9'-tricis-zeta-Carotene. Reaction R09654. No gene is listed for this step.
Step 5: 9,15,9'-tricis-zeta-Carotene <=> 9,9'-dicis-zeta-Carotene. Reaction R09655. No gene is listed for this step.
Step 6: 9,9'-dicis-zeta-Carotene <=> 7,9,9'-tricis-Neurosporene. Reaction R09656. No gene is listed for this step.
Step 7: 7,9,9'-tricis-Neurosporene <=> 7,9,7',9'-tetracis-Lycopene. Reaction R09658. No gene is listed for this step.
Step 8: 7,9,7',9'-tetracis-Lycopene <=> Lycopene. Reaction R07512. No gene is listed for this step.
Step 9: From the product of step 2: 15-cis-Phytoene <=> all-trans-Phytofluene. 15-cis-Phytoene + Acceptor <=> all-trans-Phytofluene + Reduced acceptor (R09692, EC 1.3.99.28, 1.3.99.29, 1.3.99.31). Catalysed by phytoene desaturase: BXQ17_04805.
Step 10: all-trans-Phytofluene <=> all-trans-zeta-Carotene. all-trans-Phytofluene + Acceptor <=> all-trans-zeta-Carotene + Reduced acceptor (R04787, EC 1.3.99.28, 1.3.99.29, 1.3.99.31). Catalysed by phytoene desaturase: BXQ17_04805.
Step 11: all-trans-zeta-Carotene <=> all-trans-Neurosporene. all-trans-zeta-Carotene + Reduced acceptor + Oxygen <=> all-trans-Neurosporene + 2 H2O + Acceptor (R04798, EC 1.3.99.26, 1.3.99.28, 1.3.99.31). Catalysed by phytoene desaturase: BXQ17_04805.
Step 12: all-trans-Neurosporene <=> Lycopene. all-trans-Neurosporene + Reduced acceptor + Oxygen <=> Lycopene + Acceptor + 2 H2O (R04800, EC 1.3.99.26, 1.3.99.31). Catalysed by phytoene desaturase: BXQ17_04805.

Guanine ribonucleotide biosynthesis, IMP => GDP,GTP (module M00050, complete in this genome):
Step 1: IMP <=> Xanthosine 5'-phosphate. IMP + NAD+ + H2O <=> Xanthosine 5'-phosphate + NADH + H+ (R01130, EC 1.1.1.205). Catalysed by IMP dehydrogenase: BXQ17_04600.
Step 2: Xanthosine 5'-phosphate <=> GMP. ATP + Xanthosine 5'-phosphate + Ammonia <=> AMP + Diphosphate + GMP (R01230, EC 6.3.5.2). Catalysed by GMP synthase (glutamine-hydrolysing): BXQ17_14060. Alternatively: ATP + Xanthosine 5'-phosphate + L-Glutamine + H2O <=> AMP + Diphosphate + GMP + L-Glutamate (R01231, EC 6.3.5.2). Catalysed by GMP synthase (glutamine-hydrolysing): BXQ17_14060.
Step 3: GMP <=> GDP. ATP + GMP <=> ADP + GDP (R00332, EC 2.7.4.8). Catalysed by guanylate kinase: BXQ17_09615.
Step 4: GDP <=> GTP. ATP + GDP <=> ADP + GTP (R00330, EC 2.7.4.6). Catalysed by nucleoside-diphosphate kinase: BXQ17_04190.

Pyrimidine ribonucleotide biosynthesis, UMP => UDP/UTP,CDP/CTP (module M00052, complete in this genome):
Step 1: UMP <=> UDP. ATP + UMP <=> ADP + UDP (R00158, EC 2.7.4.22). Catalysed by uridylate kinase: BXQ17_08805.
Step 2: UDP <=> UTP. ATP + UDP <=> ADP + UTP (R00156, EC 2.7.4.6). Catalysed by nucleoside-diphosphate kinase: BXQ17_04190.
Step 3: UTP <=> CTP. ATP + UTP + Ammonia <=> ADP + Orthophosphate + CTP (R00571, EC 6.3.4.2). Catalysed by CTP synthase: BXQ17_05270. Alternatively: ATP + UTP + L-Glutamine + H2O <=> ADP + Orthophosphate + CTP + L-Glutamate (R00573, EC 6.3.4.2). Catalysed by CTP synthase: BXQ17_05270.
Step 4: CTP <=> CDP. ATP + CDP <=> ADP + CTP (R00570, EC 2.7.4.6). Catalysed by nucleoside-diphosphate kinase: BXQ17_04190.

Pentose phosphate pathway, non-oxidative phase, fructose-6P => ribose-5P (module M00007, complete in this genome):
Step 1: D-Fructose 6-phosphate + D-Glyceraldehyde 3-phosphate <=> D-Erythrose 4-phosphate + D-Xylulose 5-phosphate (R01067, EC 2.2.1.1). Catalysed by transketolase: BXQ17_02360, BXQ17_03475.
Step 2: D-Erythrose 4-phosphate + D-Fructose 6-phosphate <=> Sedoheptulose 7-phosphate + D-Glyceraldehyde 3-phosphate. Sedoheptulose 7-phosphate + D-Glyceraldehyde 3-phosphate <=> D-Erythrose 4-phosphate + D-Fructose 6-phosphate (R08575, EC 2.2.1.2). Catalysed by transaldolase: BXQ17_05170.
Step 3: Sedoheptulose 7-phosphate + D-Glyceraldehyde 3-phosphate <=> D-Ribose 5-phosphate + D-Xylulose 5-phosphate (R01641, EC 2.2.1.1). Catalysed by transketolase: BXQ17_02360, BXQ17_03475.
Step 4: D-Xylulose 5-phosphate <=> D-Ribulose 5-phosphate. D-Ribulose 5-phosphate <=> D-Xylulose 5-phosphate (R01529, EC 5.1.3.1). Catalysed by ribulose-phosphate 3-epimerase: BXQ17_12860.
Step 5: D-Ribulose 5-phosphate <=> D-Ribose 5-phosphate. D-Ribose 5-phosphate <=> D-Ribulose 5-phosphate (R01056, EC 5.3.1.6). Catalysed by ribose 5-phosphate isomerase B: BXQ17_10825.

Coenzyme A biosynthesis, pantothenate => CoA (module M00120, complete in this genome):
Step 1: Pantothenate <=> D-4'-Phosphopantothenate. ATP + Pantothenate <=> ADP + D-4'-Phosphopantothenate (R03018, EC 2.7.1.33). Catalysed by type III pantothenate kinase: BXQ17_07660.
Step 2: D-4'-Phosphopantothenate <=> (R)-4'-Phosphopantothenoyl-L-cysteine. CTP + D-4'-Phosphopantothenate + L-Cysteine <=> CMP + Diphosphate + (R)-4'-Phosphopantothenoyl-L-cysteine (R04231, EC 6.3.2.5). Catalysed by phosphopantothenoylcysteine decarboxylase / phosphopantothenate---cysteine ligase: BXQ17_01435.
Step 3: (R)-4'-Phosphopantothenoyl-L-cysteine <=> Pantetheine 4'-phosphate. (R)-4'-Phosphopantothenoyl-L-cysteine <=> Pantetheine 4'-phosphate + CO2 (R03269, EC 4.1.1.36). Catalysed by phosphopantothenoylcysteine decarboxylase / phosphopantothenate---cysteine ligase: BXQ17_01435.
Step 4: Pantetheine 4'-phosphate <=> Dephospho-CoA. ATP + Pantetheine 4'-phosphate <=> Diphosphate + Dephospho-CoA (R03035, EC 2.7.7.3). Catalysed by pantetheine-phosphate adenylyltransferase: BXQ17_05950.
Step 5: Dephospho-CoA <=> CoA. ATP + Dephospho-CoA <=> ADP + CoA (R00130, EC 2.7.1.24). Catalysed by dephospho-CoA kinase: BXQ17_01955.

Adenine ribonucleotide biosynthesis, IMP => ADP,ATP (module M00049, complete in this genome):
Step 1: IMP <=> N6-(1,2-Dicarboxyethyl)-AMP. GTP + IMP + L-Aspartate <=> GDP + Orthophosphate + N6-(1,2-Dicarboxyethyl)-AMP (R01135, EC 6.3.4.4). Catalysed by adenylosuccinate synthase: BXQ17_02290.
Step 2: N6-(1,2-Dicarboxyethyl)-AMP <=> AMP. N6-(1,2-Dicarboxyethyl)-AMP <=> Fumarate + AMP (R01083, EC 4.3.2.2). Catalysed by adenylosuccinate lyase: BXQ17_04300.
Step 3: AMP <=> ADP. ATP + AMP <=> 2 ADP (R00127, EC 2.7.4.3). Catalysed by adenylate kinase: BXQ17_06835.
Step 4: ADP <=> ATP. ATP + NDP <=> ADP + Nucleoside triphosphate (R00331, EC 2.7.4.6). Catalysed by nucleoside-diphosphate kinase: BXQ17_04190.

CMP-KDO biosynthesis, ribulose-5P => CMP-KDO (module M00063, complete in this genome):
Step 1: D-Ribulose 5-phosphate <=> D-Arabinose 5-phosphate. D-Arabinose 5-phosphate <=> D-Ribulose 5-phosphate (R01530, EC 5.3.1.13). Catalysed by arabinose-5-phosphate isomerase: BXQ17_03770.
Step 2: D-Arabinose 5-phosphate <=> 3-Deoxy-D-manno-octulosonate 8-phosphate. 3-Deoxy-D-manno-octulosonate 8-phosphate + Orthophosphate <=> Phosphoenolpyruvate + D-Arabinose 5-phosphate + H2O (R03254, EC 2.5.1.55). Catalysed by 2-dehydro-3-deoxyphosphooctonate aldolase (KDO 8-P synthase): BXQ17_06650.
Step 3: 3-Deoxy-D-manno-octulosonate 8-phosphate <=> 3-Deoxy-D-manno-octulosonate. 3-Deoxy-D-manno-octulosonate 8-phosphate + H2O <=> 3-Deoxy-D-manno-octulosonate + Orthophosphate (R03350, EC 3.1.3.45). Catalysed by 3-deoxy-D-manno-octulosonate 8-phosphate phosphatase (KDO 8-P phosphatase): BXQ17_04085.
Step 4: 3-Deoxy-D-manno-octulosonate <=> CMP-3-deoxy-D-manno-octulosonate. CTP + 3-Deoxy-D-manno-octulosonate <=> Diphosphate + CMP-3-deoxy-D-manno-octulosonate (R03351, EC 2.7.7.38). Catalysed by 3-deoxy-manno-octulosonate cytidylyltransferase (CMP-KDO synthetase): BXQ17_01740.

C1-unit interconversion, prokaryotes (module M00140, complete in this genome):
Step 1: Tetrahydrofolate <=> 5,10-Methylenetetrahydrofolate. 5,10-Methylenetetrahydrofolate + Glycine + H2O <=> Tetrahydrofolate + L-Serine (R00945, EC 2.1.2.1). Catalysed by glycine hydroxymethyltransferase: glyA (BXQ17_02965).
Step 2: 5,10-Methylenetetrahydrofolate <=> 5,10-Methenyltetrahydrofolate. 5,10-Methylenetetrahydrofolate + NADP+ <=> 5,10-Methenyltetrahydrofolate + NADPH (R01220, EC 1.5.1.5). Catalysed by methylenetetrahydrofolate dehydrogenase (NADP+) / methenyltetrahydrofolate cyclohydrolase: BXQ17_04360.
Step 3: 5,10-Methenyltetrahydrofolate <=> 10-Formyltetrahydrofolate. 5,10-Methenyltetrahydrofolate + H2O <=> 10-Formyltetrahydrofolate + H+ (R01655, EC 3.5.4.9). Catalysed by methylenetetrahydrofolate dehydrogenase (NADP+) / methenyltetrahydrofolate cyclohydrolase: BXQ17_04360.
Step 4: 10-Formyltetrahydrofolate <=> Tetrahydrofolate. Tetrahydrofolate + Formate + ATP <=> ADP + Orthophosphate + 10-Formyltetrahydrofolate (R00943, EC 6.3.4.3). Catalysed by formate--tetrahydrofolate ligase: BXQ17_06820.

Isoleucine biosynthesis, pyruvate => 2-oxobutanoate (module M00535, complete in this genome):
Step 1: Pyruvate <=> (R)-2-Methylmalate. Acetyl-CoA + Pyruvate + H2O <=> (R)-2-Methylmalate + CoA (R07399, EC 2.3.3.21). Catalysed by (R)-citramalate synthase: BXQ17_04540.
Step 2: (R)-2-Methylmalate <=> 2-Methylmaleate. (R)-2-Methylmalate <=> 2-Methylmaleate + H2O (R03896, EC 4.2.1.35). Catalysed by 3-isopropylmalate/(R)-2-methylmalate dehydratase large subunit: BXQ17_04550; 3-isopropylmalate/(R)-2-methylmalate dehydratase small subunit: BXQ17_04545.
Step 3: 2-Methylmaleate <=> D-erythro-3-Methylmalate. 2-Methylmaleate + H2O <=> D-erythro-3-Methylmalate (R03898, EC 4.2.1.35). Catalysed by 3-isopropylmalate/(R)-2-methylmalate dehydratase large subunit: BXQ17_04550; 3-isopropylmalate/(R)-2-methylmalate dehydratase small subunit: BXQ17_04545.
Step 4: D-erythro-3-Methylmalate <=> 2-Oxobutanoate. 2-Oxobutanoate + CO2 + NADH + H+ <=> D-erythro-3-Methylmalate + NAD+ (R00994, EC 1.1.1.85). Catalysed by 3-isopropylmalate dehydrogenase: BXQ17_04535, BXQ17_08695.

Glycine cleavage system (module M00621, complete in this genome):
Step 1: Glycine + Lipoylprotein <=> [Protein]-S8-aminomethyldihydrolipoyllysine + CO2 (R03425, EC 1.4.4.2). Catalysed by glycine cleavage system P protein (glycine dehydrogenase): BXQ17_06250.
Step 2: [Protein]-S8-aminomethyldihydrolipoyllysine + Tetrahydrofolate <=> Dihydrolipoylprotein + 5,10-Methylenetetrahydrofolate + Ammonia (R04125, EC 2.1.2.10). Catalysed by glycine cleavage system T protein (aminomethyltransferase): BXQ17_02125.
Step 3: Dihydrolipoylprotein <=> Lipoylprotein. Dihydrolipoylprotein + NAD+ <=> Lipoylprotein + NADH + H+ (R03815, EC 1.8.1.4). Catalysed by dihydrolipoyl dehydrogenase: BXQ17_01575, BXQ17_13180.
Step 4: From the substrate of step 2: Glycine + Tetrahydrofolate <=> Ammonia + 5,10-Methylenetetrahydrofolate. Glycine + Tetrahydrofolate + NAD+ <=> 5,10-Methylenetetrahydrofolate + Ammonia + CO2 + NADH + H+ (R01221, EC 1.4.1.27). Catalysed by glycine cleavage system P protein (glycine dehydrogenase): BXQ17_06250; dihydrolipoyl dehydrogenase: BXQ17_01575, BXQ17_13180; glycine cleavage system T protein (aminomethyltransferase): BXQ17_02125; glycine cleavage system H protein: BXQ17_11515.

Galactose degradation, Leloir pathway, galactose => alpha-D-glucose-1P (module M00632, complete in this genome):
Step 1: D-Galactose <=> alpha-D-Galactose (R10619, EC 5.1.3.3). Catalysed by aldose 1-epimerase: BXQ17_12180.
Step 2: alpha-D-Galactose <=> alpha-D-Galactose 1-phosphate. ATP + alpha-D-Galactose <=> ADP + alpha-D-Galactose 1-phosphate (R01092, EC 2.7.1.6). Catalysed by galactokinase: BXQ17_12175.
Step 3: alpha-D-Galactose 1-phosphate + UDP-glucose <=> UDP-alpha-D-galactose + D-Glucose 1-phosphate. UDP-glucose + alpha-D-Galactose 1-phosphate <=> D-Glucose 1-phosphate + UDP-alpha-D-galactose (R00955, EC 2.7.7.12). Catalysed by UDPglucose--hexose-1-phosphate uridylyltransferase: BXQ17_12170.
Step 4: UDP-alpha-D-galactose <=> UDP-glucose. UDP-glucose <=> UDP-alpha-D-galactose (R00291, EC 5.1.3.2). Catalysed by UDP-glucose 4-epimerase: BXQ17_02120, BXQ17_06930, BXQ17_12190.

Leucine biosynthesis, 2-oxoisovalerate => 2-oxoisocaproate (module M00432, complete in this genome):
Step 1: 3-Methyl-2-oxobutanoic acid + Acetyl-CoA <=> alpha-Isopropylmalate. alpha-Isopropylmalate + CoA <=> Acetyl-CoA + 3-Methyl-2-oxobutanoic acid + H2O (R01213, EC 2.3.3.13). Catalysed by 2-isopropylmalate synthase: BXQ17_08700.
Step 2: alpha-Isopropylmalate => (2R,3S)-3-Isopropylmalate. alpha-Isopropylmalate <=> 2-Isopropylmaleate + H2O (R03968, EC 4.2.1.33). Catalysed by 3-isopropylmalate/(R)-2-methylmalate dehydratase large subunit: BXQ17_04550; 3-isopropylmalate/(R)-2-methylmalate dehydratase small subunit: BXQ17_04545. Then: (2R,3S)-3-Isopropylmalate <=> 2-Isopropylmaleate + H2O (R04001, EC 4.2.1.33). Catalysed by 3-isopropylmalate/(R)-2-methylmalate dehydratase large subunit: BXQ17_04550; 3-isopropylmalate/(R)-2-methylmalate dehydratase small subunit: BXQ17_04545.
Step 3: (2R,3S)-3-Isopropylmalate <=> 4-Methyl-2-oxopentanoate. (2R,3S)-3-Isopropylmalate + NAD+ <=> (2S)-2-Isopropyl-3-oxosuccinate + NADH + H+ (R04426, EC 1.1.1.85). Catalysed by 3-isopropylmalate dehydrogenase: BXQ17_04535, BXQ17_08695. Then: 4-Methyl-2-oxopentanoate + CO2 <=> (2S)-2-Isopropyl-3-oxosuccinate (R01652). Non-enzymatic.

Fatty acid biosynthesis, initiation (module M00082, complete in this genome):
Step 1: Acetyl-CoA <=> Malonyl-CoA. ATP + Acetyl-CoA + HCO3- <=> ADP + Orthophosphate + Malonyl-CoA (R00742, EC 6.4.1.2). Catalysed by acetyl-CoA carboxylase, biotin carboxylase subunit: BXQ17_12150; acetyl-CoA carboxylase carboxyl transferase subunit alpha: BXQ17_01080; acetyl-CoA carboxylase carboxyl transferase subunit beta: BXQ17_08390; acetyl-CoA carboxylase biotin carboxyl carrier protein: BXQ17_12145.
Step 2: Malonyl-CoA <=> Malonyl-[acyl-carrier protein]. Malonyl-CoA + Acyl-carrier protein <=> CoA + Malonyl-[acyl-carrier protein] (R01626, EC 2.3.1.39). Catalysed by [acyl-carrier-protein] S-malonyltransferase: BXQ17_06950.
Step 3: From the substrate of step 1: Acetyl-CoA <=> Acetyl-[acyl-carrier protein]. Reaction R01624. No gene is listed for this step.
Step 4: Acetyl-[acyl-carrier protein] + Malonyl-[acyl-carrier protein] <=> Acetoacetyl-[acp]. Reaction R04355 (BXQ17_11040, BXQ17_10345), as in step 1 of module M00083.
Alternative to steps 3-4: Acetyl-CoA + Malonyl-[acyl-carrier protein] <=> Acetoacetyl-[acp]. Acetyl-CoA + Malonyl-[acyl-carrier protein] <=> Acetoacetyl-[acp] + CoA + CO2 (R10707, EC 2.3.1.180). Catalysed by 3-oxoacyl-[acyl-carrier-protein] synthase III: BXQ17_05895, BXQ17_12140, BXQ17_14055.

dTDP-L-Rha biosynthesis, Glc-1P => dTDP-L-Rha (module M00793, complete in this genome):
Step 1: D-Glucose 1-phosphate <=> dTDP-glucose. dTTP + D-Glucose 1-phosphate <=> Diphosphate + dTDP-glucose (R02328, EC 2.7.7.24). Catalysed by glucose-1-phosphate thymidylyltransferase: BXQ17_09060, BXQ17_09155.
Step 2: dTDP-glucose <=> dTDP-4-oxo-6-deoxy-D-glucose. dTDP-glucose <=> dTDP-4-oxo-6-deoxy-D-glucose + H2O (R06513, EC 4.2.1.46). Catalysed by dTDP-glucose 4,6-dehydratase: BXQ17_09160.
Step 3: dTDP-4-oxo-6-deoxy-D-glucose <=> dTDP-4-dehydro-beta-L-rhamnose (R06514, EC 5.1.3.13). Catalysed by dTDP-4-dehydrorhamnose 3,5-epimerase: BXQ17_09150.
Step 4: dTDP-4-dehydro-beta-L-rhamnose <=> dTDP-L-rhamnose. dTDP-L-rhamnose + NADP+ <=> dTDP-4-dehydro-beta-L-rhamnose + NADPH + H+ (R02777, EC 1.1.1.133). Catalysed by dTDP-4-dehydrorhamnose reductase: BXQ17_00850.

Lipoic acid biosynthesis, plants and bacteria, octanoyl-ACP => dihydrolipoyl-E2/H (module M00881, complete in this genome):
Step 1: Octanoyl-[acp] <=> [Lipoyl-carrier protein E2]-N6-octanoyl-L-lysine. Octanoyl-[acp] + Lipoyl-carrier protein E2 <=> [Lipoyl-carrier protein E2]-N6-octanoyl-L-lysine + Acyl-carrier protein (R12427, EC 2.3.1.181). Catalysed by lipoyl(octanoyl) transferase: BXQ17_12740.
Step 2: [Lipoyl-carrier protein E2]-N6-octanoyl-L-lysine <=> Enzyme N6-(dihydrolipoyl)lysine. [Lipoyl-carrier protein E2]-N6-octanoyl-L-lysine + [Fe-S] cluster scaffold protein carrying a [4Fe-4S]2+ cluster + 2 S-Adenosyl-L-methionine + 2 Reduced [2Fe-2S] ferredoxin + 8 H+ <=> Enzyme N6-(dihydrolipoyl)lysine + [Fe-S] cluster scaffold protein + 2 Hydrogen sulfide + 4 Fe2+ + 2 L-Methionine + 2 5'-Deoxyadenosine + 2 Oxidized [2Fe-2S] ferredoxin (R12423, EC 2.8.1.8). Catalysed by lipoyl synthase: BXQ17_01640.
Step 3: From the substrate of step 1: Octanoyl-[acp] <=> [Glycine cleavage system H]-N6-octanoyl-L-lysine. Octanoyl-[acp] + Glycine cleavage system H <=> [Glycine cleavage system H]-N6-octanoyl-L-lysine + Acyl-carrier protein (R12428, EC 2.3.1.181). Catalysed by lipoyl(octanoyl) transferase: BXQ17_12740.
Step 4: [Glycine cleavage system H]-N6-octanoyl-L-lysine <=> Dihydrolipoylprotein. [Glycine cleavage system H]-N6-octanoyl-L-lysine + [Fe-S] cluster scaffold protein carrying a [4Fe-4S]2+ cluster + 2 S-Adenosyl-L-methionine + 2 Reduced [2Fe-2S] ferredoxin + 8 H+ <=> Dihydrolipoylprotein + [Fe-S] cluster scaffold protein + 2 Hydrogen sulfide + 4 Fe2+ + 2 L-Methionine + 2 5'-Deoxyadenosine + 2 Oxidized [2Fe-2S] ferredoxin (R12424, EC 2.8.1.8). Catalysed by lipoyl synthase: BXQ17_01640.

Proline metabolism (module M00972, complete in this genome):
Step 1: L-Ornithine <=> L-Glutamate 5-semialdehyde. L-Ornithine + 2-Oxoglutarate <=> L-Glutamate 5-semialdehyde + L-Glutamate (R00667, EC 2.6.1.13). Catalysed by ornithine--oxo-acid transaminase: BXQ17_02780.
Step 2: L-Glutamate 5-semialdehyde <=> (S)-1-Pyrroline-5-carboxylate. L-Glutamate 5-semialdehyde <=> (S)-1-Pyrroline-5-carboxylate + H2O (R03314). Non-enzymatic.
Step 3: (S)-1-Pyrroline-5-carboxylate <=> L-Proline. L-Proline + NAD+ <=> (S)-1-Pyrroline-5-carboxylate + NADH + H+ (R01248, EC 1.5.1.2). Catalysed by pyrroline-5-carboxylate reductase: BXQ17_04465. Alternatively: L-Proline + NADP+ <=> (S)-1-Pyrroline-5-carboxylate + NADPH + H+ (R01251, EC 1.5.1.2). Catalysed by pyrroline-5-carboxylate reductase: BXQ17_04465.
Step 4: L-Proline <=> (S)-1-Pyrroline-5-carboxylate. L-Proline + Quinone <=> (S)-1-Pyrroline-5-carboxylate + Hydroquinone (R01253, EC 1.5.5.2). Catalysed by proline dehydrogenase: BXQ17_04700.

UDP-GalNAcA biosynthesis, UDP-GlcNAc => UDP-GalNAcA (module M01036, complete in this genome):
Step 1: UDP-N-acetyl-alpha-D-glucosamine <=> UDP-N-acetyl-2-amino-2-deoxy-D-glucuronate. UDP-N-acetyl-alpha-D-glucosamine + 2 NAD+ + H2O <=> UDP-N-acetyl-2-amino-2-deoxy-D-glucuronate + 2 NADH + 2 H+ (R00421, EC 1.1.1.136). Catalysed by UDP-N-acetyl-D-glucosamine/UDP-N-acetyl-D-galactosamine dehydrogenase: BXQ17_13890.
Step 2: UDP-N-acetyl-2-amino-2-deoxy-D-glucuronate <=> UDP-N-acetyl-D-galactosaminuronic acid (R08706, EC 5.1.3.45). Catalysed by UDP-N-acetylglucosamine/UDP-N-acetyl-alpha-D-glucosaminouronate 4-epimerase: BXQ17_13885.
Step 3: From the substrate of step 1: UDP-N-acetyl-alpha-D-glucosamine <=> UDP-N-acetyl-D-galactosamine (R00418, EC 5.1.3.7). Catalysed by UDP-N-acetylglucosamine/UDP-N-acetyl-alpha-D-glucosaminouronate 4-epimerase: BXQ17_13885.
Step 4: UDP-N-acetyl-D-galactosamine <=> UDP-N-acetyl-D-galactosaminuronic acid. UDP-N-acetyl-D-galactosamine + 2 NAD+ + H2O <=> UDP-N-acetyl-D-galactosaminuronic acid + 2 NADH + 2 H+ (R06894, EC 1.1.1.-). Catalysed by UDP-N-acetyl-D-glucosamine/UDP-N-acetyl-D-galactosamine dehydrogenase: BXQ17_13890.

Zeaxanthin biosynthesis, lycopene => beta-carotene => zeaxanthin (module M01045, complete in this genome):
Step 1: Lycopene <=> gamma-Carotene (R05341, EC 5.5.1.19). Catalysed by lycopene beta-cyclase: BXQ17_12050.
Step 2: gamma-Carotene <=> beta-Carotene (R03824, EC 5.5.1.19). Catalysed by lycopene beta-cyclase: BXQ17_12050.
Step 3: beta-Carotene => beta-Cryptoxanthin. beta-Carotene + 2 Reduced ferredoxin + H+ + Oxygen <=> beta-Cryptoxanthin + 2 Oxidized ferredoxin + H2O (R07558, EC 1.14.15.24). Catalysed by beta-carotene 3-hydroxylase: BXQ17_04795.
Step 4: beta-Cryptoxanthin => Zeaxanthin. beta-Cryptoxanthin + 2 Reduced ferredoxin + H+ + Oxygen <=> Zeaxanthin + 2 Oxidized ferredoxin + H2O (R07559, EC 1.14.15.24). Catalysed by beta-carotene 3-hydroxylase: BXQ17_04795.

C10-C20 isoprenoid biosynthesis, bacteria (module M00364, complete in this genome):
Step 1: Dimethylallyl diphosphate + Isopentenyl diphosphate <=> Geranyl diphosphate. Dimethylallyl diphosphate + Isopentenyl diphosphate <=> Diphosphate + Geranyl diphosphate (R01658, EC 2.5.1.1). Catalysed by geranylgeranyl diphosphate synthase, type II: BXQ17_12105.
Step 2: Geranyl diphosphate + Isopentenyl diphosphate <=> trans,trans-Farnesyl diphosphate. Geranyl diphosphate + Isopentenyl diphosphate <=> Diphosphate + trans,trans-Farnesyl diphosphate (R02003, EC 2.5.1.10). Catalysed by geranylgeranyl diphosphate synthase, type II: BXQ17_12105.
Step 3: trans,trans-Farnesyl diphosphate + Isopentenyl diphosphate <=> Geranylgeranyl diphosphate. trans,trans-Farnesyl diphosphate + Isopentenyl diphosphate <=> Diphosphate + Geranylgeranyl diphosphate (R02061, EC 2.5.1.29). Catalysed by geranylgeranyl diphosphate synthase, type II: BXQ17_12105.

Phosphatidylethanolamine (PE) biosynthesis, PA => PS => PE (module M00093, complete in this genome):
Step 1: Phosphatidate <=> CDP-diacylglycerol. CTP + Phosphatidate <=> Diphosphate + CDP-diacylglycerol (R01799, EC 2.7.7.41). Catalysed by phosphatidate cytidylyltransferase: BXQ17_06025.
Step 2: CDP-diacylglycerol <=> Phosphatidylserine. CDP-diacylglycerol + L-Serine <=> CMP + Phosphatidylserine (R01800, EC 2.7.8.8). Catalysed by CDP-diacylglycerol---serine O-phosphatidyltransferase: BXQ17_03790.
Step 3: Phosphatidylserine <=> Phosphatidylethanolamine. Phosphatidylserine <=> Phosphatidylethanolamine + CO2 (R02055, EC 4.1.1.65). Catalysed by phosphatidylserine decarboxylase: BXQ17_06030.

Glycogen biosynthesis, glucose-1P => glycogen/starch (module M00854, complete in this genome):
Step 1: D-Glucose 1-phosphate <=> UDP-glucose. Reaction R00289. No gene is listed for this step.
Step 2: UDP-glucose <=> Amylose. Reaction R00292. No gene is listed for this step.
Step 3: From the substrate of step 1: D-Glucose 1-phosphate <=> ADP-glucose. ATP + D-Glucose 1-phosphate <=> Diphosphate + ADP-glucose (R00948, EC 2.7.7.27). Catalysed by glucose-1-phosphate adenylyltransferase: BXQ17_13740.
Step 4: ADP-glucose <=> Amylose. ADP-glucose + Amylose <=> ADP + Amylose (R02421, EC 2.4.1.21). Catalysed by starch synthase: BXQ17_11375, BXQ17_13745.
Step 5: Amylose <=> Starch (R02110, EC 2.4.1.18). Catalysed by 1,4-alpha-glucan branching enzyme: BXQ17_13735.

Phosphate acetyltransferase-acetate kinase pathway, acetyl-CoA => acetate (module M00579, complete in this genome):
Step 1: Acetyl-CoA <=> Acetyl phosphate. Acetyl-CoA + Orthophosphate <=> CoA + Acetyl phosphate (R00230, EC 2.3.1.8). Catalysed by phosphate acetyltransferase: BXQ17_00475.
Step 2: Acetyl phosphate <=> Acetate. ATP + Acetate <=> ADP + Acetyl phosphate (R00315, EC 2.7.2.1). Catalysed by acetate kinase: BXQ17_00470.

GDP-L-Fuc biosynthesis, GDP-Man => GDP-L-Fuc (module M01016, complete in this genome):
Step 1: GDP-mannose <=> GDP-4-dehydro-6-deoxy-D-mannose. GDP-mannose <=> GDP-4-dehydro-6-deoxy-D-mannose + H2O (R00888, EC 4.2.1.47). Catalysed by GDPmannose 4,6-dehydratase: BXQ17_13920.
Step 2: GDP-4-dehydro-6-deoxy-D-mannose <=> GDP-L-fucose. GDP-L-fucose + NADP+ <=> GDP-4-dehydro-6-deoxy-D-mannose + NADPH + H+ (R05692, EC 1.1.1.271). Catalysed by GDP-L-fucose synthase: BXQ17_13915.

Tetrahydrofolate biosynthesis, GTP => THF (module M00126, partly present):
Step 1: GTP <=> Formamidopyrimidine nucleoside triphosphate. GTP + H2O <=> Formamidopyrimidine nucleoside triphosphate (R00428, EC 3.5.4.16). Catalysed by GTP cyclohydrolase IA: BXQ17_04900, BXQ17_14180.
Step 2: Formamidopyrimidine nucleoside triphosphate <=> 2,5-Diaminopyrimidine nucleoside triphosphate. Formamidopyrimidine nucleoside triphosphate + H2O <=> 2,5-Diaminopyrimidine nucleoside triphosphate + Formate (R05046, EC 3.5.4.16). Catalysed by GTP cyclohydrolase IA: BXQ17_04900, BXQ17_14180.
Step 3: 2,5-Diaminopyrimidine nucleoside triphosphate <=> 2,5-Diamino-6-(5'-triphosphoryl-3',4'-trihydroxy-2'-oxopentyl)-amino-4-oxopyrimidine (R05048, EC 3.5.4.16). Catalysed by GTP cyclohydrolase IA: BXQ17_04900, BXQ17_14180.
Step 4: 2,5-Diamino-6-(5'-triphosphoryl-3',4'-trihydroxy-2'-oxopentyl)-amino-4-oxopyrimidine <=> 7,8-Dihydroneopterin 3'-triphosphate. 7,8-Dihydroneopterin 3'-triphosphate + H2O <=> 2,5-Diamino-6-(5'-triphosphoryl-3',4'-trihydroxy-2'-oxopentyl)-amino-4-oxopyrimidine (R04639, EC 3.5.4.16). Catalysed by GTP cyclohydrolase IA: BXQ17_04900, BXQ17_14180.
Step 5: 7,8-Dihydroneopterin 3'-triphosphate <=> Dihydroneopterin phosphate. Reaction R04638. No gene is listed for this step.
Step 6: Dihydroneopterin phosphate <=> 7,8-Dihydroneopterin. Reaction R04621. No gene is listed for this step.
Alternative to steps 5-6: 7,8-Dihydroneopterin 3'-triphosphate <=> 7,8-Dihydroneopterin. 7,8-Dihydroneopterin 3'-triphosphate + 3 H2O <=> 7,8-Dihydroneopterin + 3 Orthophosphate (R04620, EC 3.1.3.1). Catalysed by alkaline phosphatase: BXQ17_07035, BXQ17_07040; alkaline phosphatase D: BXQ17_04185, BXQ17_13390.
Step 7: 7,8-Dihydroneopterin <=> 6-(Hydroxymethyl)-7,8-dihydropterin. 7,8-Dihydroneopterin <=> Glycolaldehyde + 6-(Hydroxymethyl)-7,8-dihydropterin (R03504, EC 4.1.2.25). Catalysed by 7,8-dihydroneopterin aldolase/epimerase/oxygenase: BXQ17_09405.
Step 8: 6-(Hydroxymethyl)-7,8-dihydropterin <=> 6-Hydroxymethyl-7,8-dihydropterin diphosphate. Reaction R03503. No gene is listed for this step.
Step 9: From the product of step 7: 6-(Hydroxymethyl)-7,8-dihydropterin <=> Dihydropteroate. 6-(Hydroxymethyl)-7,8-dihydropterin + 4-Aminobenzoate <=> Dihydropteroate + H2O (R03066, EC 2.5.1.15). Catalysed by dihydropteroate synthase: BXQ17_07575.
Step 10: From the product of step 8: 6-Hydroxymethyl-7,8-dihydropterin diphosphate <=> Dihydropteroate. 6-Hydroxymethyl-7,8-dihydropterin diphosphate + 4-Aminobenzoate <=> Diphosphate + Dihydropteroate (R03067, EC 2.5.1.15). Catalysed by dihydropteroate synthase: BXQ17_07575.
Step 11: Dihydropteroate <=> Dihydrofolate. ATP + Dihydropteroate + L-Glutamate <=> ADP + Orthophosphate + Dihydrofolate (R02237, EC 6.3.2.12, 6.3.2.17). Catalysed by dihydrofolate synthase / folylpolyglutamate synthase: BXQ17_13870.
Step 12: Dihydrofolate <=> Tetrahydrofolate. Tetrahydrofolate + NAD+ <=> Dihydrofolate + NADH + H+ (R00936, EC 1.5.1.3). Catalysed by dihydrofolate reductase: BXQ17_13535. Alternatively: Tetrahydrofolate + NADP+ <=> Dihydrofolate + NADPH + H+ (R00939, EC 1.5.1.3). Catalysed by dihydrofolate reductase: BXQ17_13535.

Reductive citrate cycle (Arnon-Buchanan cycle) (module M00173, partly present):
Step 1: Acetyl-CoA <=> Pyruvate. Reaction R01196 or R10866. No gene is listed for this step.
Step 2: Pyruvate <=> Phosphoenolpyruvate. ATP + Pyruvate + H2O <=> AMP + Phosphoenolpyruvate + Orthophosphate (R00199, EC 2.7.9.2). Catalysed by pyruvate, water dikinase: BXQ17_00625.
Step 3: Phosphoenolpyruvate <=> Oxaloacetate. Orthophosphate + Oxaloacetate <=> H2O + Phosphoenolpyruvate + CO2 (R00345, EC 4.1.1.31). Catalysed by phosphoenolpyruvate carboxylase: BXQ17_13140.
Alternative to steps 2-3: Pyruvate <=> Oxaloacetate. ATP + Pyruvate + HCO3- <=> ADP + Orthophosphate + Oxaloacetate (R00344, EC 6.4.1.1). Catalysed by pyruvate carboxylase: BXQ17_07100.
Step 4: Oxaloacetate <=> (S)-Malate. Reaction R00342 (BXQ17_06815), as in step 10 of module M00009.
Step 5: (S)-Malate <=> Fumarate. Reaction R01082 (BXQ17_04855), as in step 9 of module M00009.
Step 6: Fumarate <=> Succinate. Reaction R02164 (sdhA, BXQ17_10445, BXQ17_10455), as in step 8 of module M00009.
Step 7: Succinate <=> Succinyl-CoA. Reaction R00405 (BXQ17_03535, BXQ17_01865), as in step 7 of module M00009.
Step 8: Succinyl-CoA <=> 2-Oxoglutarate. Reaction R01197. No gene is listed for this step.
Step 9: 2-Oxoglutarate <=> Isocitrate. Reaction R00267 (BXQ17_00655), as in step 3 of module M00009.
Step 10: Isocitrate <=> cis-Aconitate. Reaction R01900 (BXQ17_02255, BXQ17_02250), as in step 2 of module M00009.
Step 11: cis-Aconitate <=> Citrate. Reaction R01325 (BXQ17_02255, BXQ17_02250), as in step 2 of module M00009.
